Transport, Outer Membrane Porin in Pseudomonas putida KT2440
Subsystem of lb-wt_transition_phaseContext_Model (extrevaro/e-merlin), a genome-scale metabolic model of Pseudomonas putida KT2440. It holds 69 reactions and 16 genes.
The model file names no subsystems; reactions are grouped by the subsystem or pathway that their identifiers have in BiGG, VMH, KEGG or MetaCyc, so a group may be only a fragment of its pathway.

1. Cisaconitat transport via diffusion extracellular to periplasm (ACONCtex)
   Cis-Aconitate [extracellular space] ⇌ Cis-Aconitate [periplasm]
   Genes: PP_1419 or PP_2058

2. L-arginine transport via diffusion (extracellular to periplasm) (ARGtex)
   L-Arginine [extracellular space] ⇌ L-Arginine [periplasm]
   Genes: PP_1206

3. Calcium (Ca+2) transport via diffusion (extracellular to periplasm) (CA2tex), EC 3.6.3.8
   Calcium [extracellular space] ⇌ Calcium [periplasm]

4. L-Cysteinylglycine transport via diffusion (extracellular to periplasm) (CGLYtex)
   Cys Gly C5H10N2O3S [extracellular space] ⇌ Cys Gly C5H10N2O3S [periplasm]
   Genes: PP_0883

5. Copper (Cu+2) transport via diffusion (extracellular to periplasm) (CU2tex)
   Copper [extracellular space] ⇌ Copper [periplasm]

6. L-cysteine transport via diffusion (extracellular to periplasm) (CYStex)
   L-Cysteine [extracellular space] ⇌ L-Cysteine [periplasm]

7. Ethanesulfonate transport via diffusion (extracellular to periplasm) (ETHSO3tex)
   Ethanesulfonate [extracellular space] ⇌ Ethanesulfonate [periplasm]
   Genes: PP_0234

8. Formaldehyde transport via diffusion (extracellular to periplasm) (FALDtex)
   Formaldehyde [extracellular space] ⇌ Formaldehyde [periplasm]

9. Iron (II) transport via diffusion (extracellular to periplasm) (FE2tex)
   Fe2+ [extracellular space] ⇌ Fe2+ [periplasm]

10. D-fructose transport via diffusion (extracellular to periplasm) (FRUtex)
   D-Fructose [extracellular space] ⇌ D-Fructose [periplasm]
   Genes: PP_1019 or PP_1445 or PP_3570

11. D-galacturonate transport via diffusion (extracellular to periplasm) (GALURtex)
   D-Galacturonate [extracellular space] ⇌ D-Galacturonate [periplasm]
   Genes: PP_1173

12. D-gluconate transport via diffusion (extracellular to periplasm) (GLCNtex)
   D-Gluconate [extracellular space] ⇌ D-Gluconate [periplasm]
   Genes: PP_1173

13. D-glucuronat transport via diffusion (extracellular to periplasm) (GLCURtex)
   D-Glucuronate [extracellular space] ⇌ D-Glucuronate [periplasm]
   Genes: PP_1173

14. Glucose transport via diffusion (extracellular to periplasm) (GLCtex)
   D-Glucose [extracellular space] ⇌ D-Glucose [periplasm]
   Genes: PP_1019 or PP_1445 or PP_3570

15. L-glutamine transport via diffusion (extracellular to periplasm) (GLNtex)
   L-Glutamine [extracellular space] ⇌ L-Glutamine [periplasm]
   Genes: PP_0883

16. L-glutamate transport via diffusion (extracellular to periplasm) (GLUtex)
   L-Glutamate [extracellular space] ⇌ L-Glutamate [periplasm]
   Genes: PP_0883

17. D-glycerate transport via diffusion (extracellular to periplasm) (GLYCAtex)
   (R)-Glycerate [extracellular space] ⇌ (R)-Glycerate [periplasm]

18. Glycerol transport via diffusion (extracellular to periplasm) (GLYCtex)
   Glycerol [extracellular space] ⇌ Glycerol [periplasm]
   Genes: PP_1019 or PP_1445

19. Glycine transport via diffusion (extracellular to periplasm) (GLYtex)
   Glycine [extracellular space] ⇌ Glycine [periplasm]
   Genes: PP_0883

20. H2O transport via diffusion (extracellular to periplasm) (H2Otex)
   H2O [extracellular space] ⇌ H2O [periplasm]
   Genes: PP_s0001

21. L-histidine transport via diffusion (extracellular to periplasm) (HIStex)
   L-Histidine [extracellular space] ⇌ L-Histidine [periplasm]
   Genes: PP_0799

22. Hexanoate transport via diffusion (extracellular to periplasm) (HXAtex)
   Hexanoate (n-C6:0) [extracellular space] → Hexanoate (n-C6:0) [periplasm]
   Genes: PP_1689

23. Hypoxanthine transport via diffusion (extracellular to periplasm) (HYXNtex)
   Hypoxanthine [extracellular space] ⇌ Hypoxanthine [periplasm]

24. Proton transport via diffusion (extracellular to periplasm) (Htex)
   H+ [extracellular space] ⇌ H+ [periplasm]

25. Citrate transport via diffusion extracellular to periplasm (ICITtex)
   Isocitrate [extracellular space] ⇌ Isocitrate [periplasm]
   Genes: PP_1419 or PP_2058

26. L-isoleucine transport via diffusion (extracellular to periplasm) (ILEtex)
   L-Isoleucine [extracellular space] ⇌ L-Isoleucine [periplasm]

27. Isethionate transport via diffusion (extracellular to periplasm) (ISETACtex)
   Isethionic acid [extracellular space] ⇌ Isethionic acid [periplasm]
   Genes: PP_0234

28. Potassium transport via diffusion (extracellular to periplasm) (Ktex)
   Potassium [extracellular space] ⇌ Potassium [periplasm]

29. L-alanyl-L-glutamate transport via diffusion (extracellular to periplasm) (LALALGLUtex)
   L-alanine-L-glutamate [extracellular space] ⇌ L-alanine-L-glutamate [periplasm]
   Genes: PP_0883

30. L-leucine transport via diffusion (extracellular to periplasm) (LEUtex)
   L-Leucine [extracellular space] ⇌ L-Leucine [periplasm]

31. L-lysine transport via diffusion (extracellular to periplasm) (LYStex)
   L-Lysine [extracellular space] ⇌ L-Lysine [periplasm]
   Genes: PP_1206

32. L-methionine transport via diffusion (extracellular to periplasm) (METtex)
   L-Methionine [extracellular space] ⇌ L-Methionine [periplasm]

33. Magnesium (Mg+2) transport via diffusion (extracellular to periplasm) (MG2tex)
   Magnesium [extracellular space] ⇌ Magnesium [periplasm]

34. Manganese (Mn+2) transport via diffusion (extracellular to periplasm) (MNtex)
   Manganese [extracellular space] ⇌ Manganese [periplasm]

35. Methanesulfonate transport via diffusion (extracellular to periplasm) (MSO3tex)
   Methanesulfonate [extracellular space] ⇌ Methanesulfonate [periplasm]
   Genes: PP_0234

36. Nicotinic acid transport via diffusion (extracellular to periplasm) (NACtex)
   Nicotinate [extracellular space] ⇌ Nicotinate [periplasm]
   Genes: PP_3939

37. Sodium transport via diffusion (extracellular to periplasm) (NAtex)
   Sodium [extracellular space] ⇌ Sodium [periplasm]

38. Ammonia transport via diffusion (extracellular to periplasm) (NH4tex)
   Ammonium [extracellular space] ⇌ Ammonium [periplasm]

39. Nickel transport via diffusion (extracellular to periplasm) (NI2tex)
   Nickel [extracellular space] ⇌ Nickel [periplasm]

40. Oxygen transport via diffusion (extracellular to periplasm) (O2tex)
   O2 [extracellular space] ⇌ O2 [periplasm]
   Genes: PP_s0001

41. Octanoate transport via diffusion (extracellular to periplasm) (OCTAtex)
   Octanoate (n-C8:0) [extracellular space] → Octanoate (n-C8:0) [periplasm]
   Genes: PP_1689

42. Ornithine transport via diffusion (extracellular to periplasm) (ORNtex)
   Ornithine [extracellular space] ⇌ Ornithine [periplasm]

43. L-phenylalanine transport via diffusion (extracellular to periplasm) (PHEtex)
   L-Phenylalanine [extracellular space] ⇌ L-Phenylalanine [periplasm]

44. Phosphate transport via diffusion (extracellular to periplasm) (PItex)
   Phosphate [extracellular space] ⇌ Phosphate [periplasm]
   Genes: PP_0037

45. Pantothenate transport via diffusion (extracellular to periplasm) (PNTOtex)
   (R)-Pantothenate [extracellular space] ⇌ (R)-Pantothenate [periplasm]

46. L-Prolinylglycine transport via diffusion (extracellular to periplasm) (PROGLYtex)
   L-Prolinylglycine [extracellular space] ⇌ L-Prolinylglycine [periplasm]
   Genes: PP_0883

47. L-proline transport via diffusion (extracellular to periplasm) (PROtex)
   L-Proline [extracellular space] ⇌ L-Proline [periplasm]
   Genes: PP_5250

48. Pyruvate transport via diffusion (extracellular to periplasm) (PYRtex)
   Pyruvate [extracellular space] ⇌ Pyruvate [periplasm]

49. L-serine transport via diffusion (extracellular to periplasm) (SERtex)
   L-Serine [extracellular space] ⇌ L-Serine [periplasm]

50. Sulfate transport via diffusion (extracellular to periplasm) (SO4tex)
   Sulfate [extracellular space] ⇌ Sulfate [periplasm]

51. Sulfoaceate transport via diffusion (extracellular to periplasm) (SULFACtex)
   Sulfoacetate [extracellular space] ⇌ Sulfoacetate [periplasm]
   Genes: PP_0234

52. Taurine transport via diffusion (extracellular to periplasm) (TAURtex)
   Taurine C2H7NO3S [extracellular space] ⇌ Taurine C2H7NO3S [periplasm]
   Genes: PP_0234

53. L-threonine transport via diffusion (extracellular to periplasm) (THRtex)
   L-Threonine [extracellular space] ⇌ L-Threonine [periplasm]

54. L-tryptophan transport via diffusion (extracellular to periplasm) (TRPtex)
   L-Tryptophan [extracellular space] ⇌ L-Tryptophan [periplasm]

55. L-tyrosine transport via diffusion (extracellular to periplasm) (TYRtex)
   L-Tyrosine [extracellular space] ⇌ L-Tyrosine [periplasm]
   Genes: PP_3630

56. Uracil transport via diffusion (extracellular to periplasm) (URAtex)
   Uracil [extracellular space] ⇌ Uracil [periplasm]

57. L-valine transport via diffusion (extracellular to periplasm) (VALtex)
   L-Valine [extracellular space] ⇌ L-Valine [periplasm]

58. Zinc (Zn+2) transport via diffusion (extracellular to periplasm) (Zn2tex)
   Zinc [extracellular space] ⇌ Zinc [periplasm]

59. Acetate transport via diffusion (extracellular to periplasm) (ACtex)
   Acetate [extracellular space] ⇌ Acetate [periplasm]

60. D-alanyl-D-alanine (DalaDala) transport via diffusion (extracellular to periplasm) (ALAALAtex)
   D-Alanyl-D-alanine [extracellular space] ⇌ D-Alanyl-D-alanine [periplasm]
   Genes: PP_0883

61. L-alanine transport via diffusion (extracellular to periplasm) (ALAtex)
   L-Alanine [extracellular space] ⇌ L-Alanine [periplasm]

62. L-aspartate transport via diffusion (extracellular to periplasm) (ASPtex)
   L-Aspartate [extracellular space] ⇌ L-Aspartate [periplasm]

63. Butanesulfonate transport via diffusion (extracellular to periplasm) (BUTSO3tex)
   Butanesulfonate [extracellular space] ⇌ Butanesulfonate [periplasm]
   Genes: PP_0234

64. Citrate transport via diffusion (extracellular to periplasm) (CITtex)
   Citrate [extracellular space] ⇌ Citrate [periplasm]
   Genes: PP_1419 or PP_2058

65. Chloride (Cl-1) transport via diffusion (extracellular to periplasm) (CLtex)
   Chloride [extracellular space] ⇌ Chloride [periplasm]

66. CO2 transport via diffusion (extracellular to periplasm) (CO2tex)
   CO2 [extracellular space] ⇌ CO2 [periplasm]
   Genes: PP_s0001

67. Cobalt (Co+2) transport via diffusion (extracellular to periplasm) (COBALT2tex)
   Co2+ [extracellular space] ⇌ Co2+ [periplasm]

68. D-Alanine transport via diffusion (extracellular to periplasm) (DALAtex)
   D-Alanine [extracellular space] ⇌ D-Alanine [periplasm]

69. Decanoate transport via diffusion (extracellular to periplasm) (DCAtex)
   Decanoate (n-C10:0) [extracellular space] → Decanoate (n-C10:0) [periplasm]
   Genes: PP_1689

Genes: PP_1419, PP_2058, PP_1206, PP_0883, PP_0234, PP_1019, PP_1445, PP_3570, PP_1173, PP_s0001, PP_0799, PP_1689, PP_3939, PP_0037, PP_5250, PP_3630